Porphyrin and chlorophyll metabolism in Streptococcus equi subsp. equi
Subsystem of 148942.549 (emmamglass/Bacterial_Pathogens_GENRE_Database), a genome-scale metabolic model of Streptococcus equi subsp. equi. It holds 14 reactions and 13 genes.
The model file names no subsystems; reactions are grouped by the subsystem or pathway that their identifiers have in BiGG, VMH, KEGG or MetaCyc, so a group may be only a fragment of its pathway.
Gene identifiers with a prefix, such as fpr:FP2_02770, appear to be sequence matches in KEGG and can belong to other species.

1. S-Adenosyl-L-Methionine:Cobalt-Precorrin-5B (C1)-Methyltransferase, EC 2.1.1.195
   Cobalt-precorrin 5B + S-Adenosyl-L-methionine <-> Cobalt-precorrin 6 + S-Adenosyl-homocysteine + H+  (cytosol)
   Genes: fpr:FP2_02770 or pth:PTH_0951

2. S-Adenosyl-L-methionine:precorrin-3B C17-methyltransferase, EC 2.1.1.131
   Precorrin 3B + S-Adenosyl-L-methionine <-> Precorrin 4 + S-Adenosyl-homocysteine + 2 H+  (cytosol)
   Genes: fva:FV113G1_14560

3. precorrin-3B C17-methyltransferase, EC 2.1.1.131
   Cobalt-precorrin 3 + S-Adenosyl-L-methionine <-> Cobalt-precorrin 4 + S-Adenosyl-homocysteine + H+  (cytosol)
   Genes: fva:FV113G1_14560

4. rxn07588, EC 2.1.1.-, 2.1.1.132
   S-Adenosyl-L-methionine + Cobalt-precorrin 6B <-> Cobalt-precorrin 7 + S-Adenosyl-homocysteine + H+  (cytosol)
   Genes: mbn:Mboo_1230

5. CobT, EC 2.4.2.21
   Dimethylbenzimidazole + Nicotinate ribonucleotide <-> alpha-Ribazole 5'-phosphate + H+ + Niacin  (cytosol)
   Genes: bpl:BURPS1106A_1037 or bpsa:BBU_1201

6. adenosylcobyric acid synthase (glutamine-hydrolysing), EC 6.3.5.10
   Adenosyl cobyrinate diamide + 4 H2O + 4 ATP + 4 L-Glutamine <-> Adenosylcobyric acid + 4 ADP + 4 Phosphate + 4 L-Glutamate + 4 H+  (cytosol)
   Genes: cpb:Cphamn1_1516

7. Glutamate--Trna Ligase, EC 6.1.1.17, 6.1.1.24
   tRNA-Glu + ATP + L-Glutamate <-> L-Glutamyl-tRNA-Glu + PPi + AMP + H+  (cytosol)
   Genes: sez:Sez_0227

8. Coproporphyrinogen-Iii:S-Adenosyl-L-Methionine Oxidoreductase(Decarboxylating), EC 1.3.98.3, 1.3.99.22
   CoproporphyrinogenIII + 2 S-Adenosyl-L-methionine <-> ProtoporphyrinogenIX + 2 5'-Deoxyadenosine + 2 CO2 + 2 L-Methionine  (cytosol)
   Genes: bwh:A9C19_05950

9. Anaerobic Cobalt Chelatase, EC 4.99.1.3
   Co2+ + Sirohydrochlorin <-> Cobalt-precorrin 2 + 2 H+  (cytosol)
   Genes: kal:KALB_1452

10. Fe(II):oxygen oxidoreductase, EC 1.16.3.1
   4 Fe2+ + O2 + 4 H+ <-> 4 fe3 + 2 H2O  (cytosol)

11. rxn11667
   13(1)-Oxo-Mg-protoporphyrin IX 13-monomethyl ester + A <-> Divinylprotochlorophyllide + AH2  (cytosol)
   Genes: tur:AT726_06940 or cyj:Cyan7822_3999

12. rxn11666
   13(1)-Hydroxy-Mg-protoporphyrin IX 13-monomethyl ester + A <-> 13(1)-Oxo-Mg-protoporphyrin IX 13-monomethyl ester + AH2  (cytosol)
   Genes: tur:AT726_06940 or cyj:Cyan7822_3999

13. rxn11665
   Mg-Protoporphyrin IX 13-monomethyl ester + H2O + A <-> 13(1)-Hydroxy-Mg-protoporphyrin IX 13-monomethyl ester + AH2  (cytosol)
   Genes: tur:AT726_06940 or cyj:Cyan7822_3999

14. Bilirubin beta-diglucuronide glucuronosohydrolase, EC 1.-.-.-
   Bilirubin-bisglucuronoside + 2 H2O + 3 AH2 <-> D-Urobilinogen + 2 beta-D-Glucuronic acid + 3 A  (cytosol)
   Genes: sez:Sez_0686

Genes: tur:AT726_06940, cyj:Cyan7822_3999, fpr:FP2_02770, pth:PTH_0951, sez:Sez_0686, fva:FV113G1_14560, bpl:BURPS1106A_1037, bpsa:BBU_1201, cpb:Cphamn1_1516, sez:Sez_0227, bwh:A9C19_05950, kal:KALB_1452, mbn:Mboo_1230